Pathway: Biosynthesis of nucleotide sugars - Streptococcus chenjunshii
KEGG pathway schj01250
Organism: Streptococcus chenjunshii (Prokaryotes > Bacteria > Bacilli > Streptococcus)
Derived from the reference map by orthology, which does not show that the pathway is active here.
Only part of this genome's gene assignments is listed here.
Class: Pathway map

[UDP-MurNAc biosynthesis, Fru-6P => UDP-MurNAc (module M00995, complete in this genome)]
1) D-Fructose 6-phosphate => D-Glucosamine 6-phosphate. L-Glutamine + D-Fructose 6-phosphate <=> L-Glutamate + D-Glucosamine 6-phosphate (R00768, EC 2.6.1.16). Catalysed by glutamine---fructose-6-phosphate transaminase (isomerizing): glmS (DDV21_005770).
2) D-Glucosamine 6-phosphate => alpha-D-Glucosamine 1-phosphate. alpha-D-Glucosamine 1-phosphate <=> D-Glucosamine 6-phosphate (R02060, EC 5.4.2.10). Catalysed by phosphoglucosamine mutase: DDV21_004800.
3) alpha-D-Glucosamine 1-phosphate => N-Acetyl-alpha-D-glucosamine 1-phosphate. Acetyl-CoA + alpha-D-Glucosamine 1-phosphate <=> CoA + N-Acetyl-alpha-D-glucosamine 1-phosphate (R05332, EC 2.3.1.157). Catalysed by bifunctional UDP-N-acetylglucosamine pyrophosphorylase / glucosamine-1-phosphate N-acetyltransferase: glmU (DDV21_002480).
4) N-Acetyl-alpha-D-glucosamine 1-phosphate => UDP-N-acetyl-alpha-D-glucosamine. UTP + N-Acetyl-alpha-D-glucosamine 1-phosphate <=> Diphosphate + UDP-N-acetyl-alpha-D-glucosamine (R00416, EC 2.7.7.23). Catalysed by bifunctional UDP-N-acetylglucosamine pyrophosphorylase / glucosamine-1-phosphate N-acetyltransferase: glmU.
5) UDP-N-acetyl-alpha-D-glucosamine => UDP-N-acetyl-3-(1-carboxyvinyl)-D-glucosamine. Phosphoenolpyruvate + UDP-N-acetyl-alpha-D-glucosamine <=> UDP-N-acetyl-3-(1-carboxyvinyl)-D-glucosamine + Orthophosphate (R00660, EC 2.5.1.7). Catalysed by UDP-N-acetylglucosamine 1-carboxyvinyltransferase: DDV21_004255, murA (DDV21_004415).
6) UDP-N-acetyl-3-(1-carboxyvinyl)-D-glucosamine => UDP-N-acetylmuramate. UDP-N-acetylmuramate + NAD+ <=> UDP-N-acetyl-3-(1-carboxyvinyl)-D-glucosamine + NADH + H+ (R03191, EC 1.3.1.98). Catalysed by UDP-N-acetylmuramate dehydrogenase: DDV21_006610. Alternatively: UDP-N-acetylmuramate + NADP+ <=> UDP-N-acetyl-3-(1-carboxyvinyl)-D-glucosamine + NADPH + H+ (R03192, EC 1.3.1.98). Catalysed by UDP-N-acetylmuramate dehydrogenase: DDV21_006610.

[UDP-Glc biosynthesis, Glc => UDP-Glc (module M00549, complete in this genome)]
1) alpha-D-Glucose => alpha-D-Glucose 6-phosphate. ATP + alpha-D-Glucose <=> ADP + alpha-D-Glucose 6-phosphate (R01786, EC 2.7.1.2). Catalysed by glucokinase: DDV21_003470.
2) alpha-D-Glucose 6-phosphate => D-Glucose 1-phosphate. D-Glucose 1-phosphate <=> alpha-D-Glucose 6-phosphate (R00959, EC 5.4.2.2). Catalysed by phosphoglucomutase: DDV21_006050.
3) D-Glucose 1-phosphate => UDP-glucose. UTP + D-Glucose 1-phosphate <=> Diphosphate + UDP-glucose (R00289, EC 2.7.7.9). Catalysed by UTP--glucose-1-phosphate uridylyltransferase: galU (DDV21_001565).

[dTDP-L-Rha biosynthesis, Glc-1P => dTDP-L-Rha (module M00793, complete in this genome)]
1) D-Glucose 1-phosphate => dTDP-glucose. dTTP + D-Glucose 1-phosphate <=> Diphosphate + dTDP-glucose (R02328, EC 2.7.7.24). Catalysed by glucose-1-phosphate thymidylyltransferase: rfbA (DDV21_004595).
2) dTDP-glucose => dTDP-4-oxo-6-deoxy-D-glucose. dTDP-glucose <=> dTDP-4-oxo-6-deoxy-D-glucose + H2O (R06513, EC 4.2.1.46). Catalysed by dTDP-glucose 4,6-dehydratase: rfbB (DDV21_004605).
3) dTDP-4-oxo-6-deoxy-D-glucose => dTDP-4-dehydro-beta-L-rhamnose. Reaction R06514.
4) dTDP-4-dehydro-beta-L-rhamnose => dTDP-L-rhamnose. dTDP-L-rhamnose + NADP+ <=> dTDP-4-dehydro-beta-L-rhamnose + NADPH + H+ (R02777, EC 1.1.1.133). Catalysed by dTDP-4-dehydrorhamnose reductase: rfbD (DDV21_007360).

[UDP-Galf biosynthesis, UDP-Glc => UDP-Galf (module M01004, complete in this genome)]
1) UDP-glucose <=> UDP-alpha-D-galactose (R00291, EC 5.1.3.2). Catalysed by UDP-glucose 4-epimerase: galE (DDV21_007885).
2) UDP-alpha-D-galactose <=> UDP-alpha-D-galactofuranose (R00505, EC 5.4.99.9). Catalysed by UDP-galactopyranose mutase: glf (DDV21_005270).

[Further reactions]
  D-Fructose 6-phosphate <=> D-Mannose 6-phosphate. D-Mannose 6-phosphate <=> D-Fructose 6-phosphate (R00772, EC 5.3.1.8). Catalysed by mannose-6-phosphate isomerase: manA (DDV21_002435).
  UDP-N-acetyl-alpha-D-glucosamine <=> UDP-N-acetyl-D-mannosamine (R00420, EC 5.1.3.14). Catalysed by UDP-N-acetylglucosamine 2-epimerase (non-hydrolysing): DDV21_007830.
  D-Glucose 1-phosphate => ADP-glucose. ATP + D-Glucose 1-phosphate <=> Diphosphate + ADP-glucose (R00948, EC 2.7.7.27). Catalysed by glucose-1-phosphate adenylyltransferase: DDV21_004315, glgD (DDV21_004320).
  alpha-D-Glucose 6-phosphate <=> D-Fructose 6-phosphate (R13199, EC 5.3.1.9). Catalysed by glucose-6-phosphate isomerase: DDV21_001495.
  UDP-L-arabinose <=> UDP-L-arabinofuranose (R09009, EC 5.4.99.9). Catalysed by UDP-galactopyranose mutase: glf.
  D-Fructose => D-Fructose 6-phosphate. ATP + D-Fructose <=> ADP + D-Fructose 6-phosphate (R00760, EC 2.7.1.4). Catalysed by fructokinase: DDV21_002415.

[Modules complete in this genome]
  UDP-Glc biosynthesis, Glc => UDP-Glc (M00549)
  dTDP-L-Rha biosynthesis, Glc-1P => dTDP-L-Rha (M00793)
  UDP-GlcNAc biosynthesis, prokaryotes, Fru-6P => UDP-GlcNAc (M00909)
  UDP-MurNAc biosynthesis, Fru-6P => UDP-MurNAc (M00995)
  UDP-Galf biosynthesis, UDP-Glc => UDP-Galf (M01004)
